Organism: Homo sapiens
Category: Metabolic

Steps
1. NADH + Dihydroxyacetone phosphate + Hydrogen Ion => NAD + Glycerol 3-phosphate; enzyme: Glycerol-3-phosphate dehydrogenase [NAD(+)], cytoplasmic (GPD1)
2. Tetracosanoyl-CoA + Glycerol 3-phosphate => Coenzyme A + LPA(24:0/0:0); enzyme: Glycerol-3-phosphate acyltransferase 1, mitochondrial (GPAM)
3. Docosahexaenoyl-CoA + LPA(24:0/0:0) => Coenzyme A + PA(24:0/22:6(4Z,7Z,10Z,13Z,16Z,19Z)); enzyme: 1-acyl-sn-glycerol-3-phosphate acyltransferase alpha (AGPAT1)
4. Water + PA(24:0/22:6(4Z,7Z,10Z,13Z,16Z,19Z)) => DG(24:0/22:6(4Z,7Z,10Z,13Z,16Z,19Z)/0:0) + Phosphate; enzyme: Phosphatidate phosphatase LPIN1 (LPIN1)
5. DG(24:0/22:6(4Z,7Z,10Z,13Z,16Z,19Z)/0:0) + Myristoleoyl-CoA => Coenzyme A + TG(24:0/22:6(4Z,7Z,10Z,13Z,16Z,19Z)/14:1(9Z)); enzyme: Diacylglycerol O-acyltransferase 1 (DGAT1)

Linked pathways
Glycolysis via Dihydroxyacetone phosphate

Proteins
Glycerol-3-phosphate acyltransferase 1, mitochondrial (GPAM, Q9HCL2); Glycerol-3-phosphate dehydrogenase [NAD(+)], cytoplasmic (GPD1, P21695); 1-acyl-sn-glycerol-3-phosphate acyltransferase alpha (AGPAT1, Q99943); Diacylglycerol O-acyltransferase 1 (DGAT1, O75907); Phosphatidate phosphatase LPIN1 (LPIN1, Q14693)

Metabolites
Coenzyme A; DG(24:0/22:6(4Z,7Z,10Z,13Z,16Z,19Z)/0:0); Dihydroxyacetone phosphate; Docosahexaenoyl-CoA; Glycerol 3-phosphate; Hydrogen Ion; LPA(24:0/0:0); Myristoleoyl-CoA; NAD; NADH; PA(24:0/22:6(4Z,7Z,10Z,13Z,16Z,19Z)); Phosphate; TG(24:0/22:6(4Z,7Z,10Z,13Z,16Z,19Z)/14:1(9Z)); Tetracosanoyl-CoA; Water

Summary
A triglyceride (TG, triacylglycerol, TAG, or triacylglyceride) is an ester derived from glycerol and three fatty acids. Triglycerides are the main constituents of body fat in humans and other animals, as well as vegetable fat. They are also present in the blood to enable the bidirectional transference of adipose fat and blood glucose from the liver, and are a major component of human skin oils. (Wikipedia) De novo biosynthesis of triglycerides is also known as the phosphatidic acid pathway, and it is mainly associated with the liver and adipose tissue. All membrane-localized enzymes are coloured dark green in the image. First, dihydroxyacetone phosphate (or glycerone phosphate) from glycolysis is used by the cytosolic enzyme glycerol-3-phosphate dehydrogenase [NAD(+)] to synthesize sn-glycerol 3-phosphate. Second, the mitochondrial outer membrane enzyme glycerol-3-phosphate acyltransferase esterifies an acyl-group to the sn-1 position of sn-glycerol 3-phosphate to form 1-acyl-sn-glycerol 3-phosphate (lysophosphatidic acid or LPA). The next three steps are localized to the endoplasmic reticulum membrane. The enzyme 1-acyl-sn-glycerol-3-phosphate acyltransferase converts LPA into phosphatidic acid (1,2-diacyl-sn-glycerol 3-phosphate) by esterifying an acyl-group to the sn-2 position of the glycerol backbone. Next, magnesium-dependent phosphatidate phosphatase catalyzes the conversion of phosphatidic acid into diacylglycerol. Last, the enzyme diacylglycerol O-acyltransferase synthesizes triacylglycerol from diacylglycerol and a fatty acyl-CoA.

References
PMID 18238778, PMID 21873652, PMID 16214399, PMID 8944226, PMID 24549054, PMID 7772607, PMID 14702039, PMID 17974005

Pathway: De Novo Triacylglycerol Biosynthesis TG(24:0/22:6(4Z,7Z,10Z,13Z,16Z,19Z)/14:1(9Z)) (SMP0020619, PW021494)